Biosynthesis of cofactors - Bacillus velezensis NAU-B3 (part 1 of 2)
KEGG pathway bamb01240
Organism: Bacillus velezensis NAU-B3 (Prokaryotes > Bacteria > Bacilli > Bacillus)
Derived from the reference map by orthology, which does not show that the pathway is active here.
Class: Pathway map

Riboflavin biosynthesis, plants and bacteria, GTP => riboflavin/FMN/FAD (module M00125, complete in this genome):
1) GTP => 2,5-Diamino-6-(5-phospho-D-ribosylamino)pyrimidin-4(3H)-one. GTP + 4 H2O <=> Formate + 2,5-Diamino-6-(5-phospho-D-ribosylamino)pyrimidin-4(3H)-one + 2 Orthophosphate (R00425, EC 3.5.4.25). Catalysed by 3,4-dihydroxy 2-butanone 4-phosphate synthase / GTP cyclohydrolase II: ribA (BAPNAU_1447).
2) 2,5-Diamino-6-(5-phospho-D-ribosylamino)pyrimidin-4(3H)-one => 5-Amino-6-(5'-phosphoribosylamino)uracil. 2,5-Diamino-6-(5-phospho-D-ribosylamino)pyrimidin-4(3H)-one + H2O <=> 5-Amino-6-(5'-phosphoribosylamino)uracil + Ammonia (R03459, EC 3.5.4.26). Catalysed by diaminohydroxyphosphoribosylaminopyrimidine deaminase / 5-amino-6-(5-phosphoribosylamino)uracil reductase: ribD (BAPNAU_1445).
3) 5-Amino-6-(5'-phosphoribosylamino)uracil => 5-Amino-6-(5'-phospho-D-ribitylamino)uracil. 5-Amino-6-(5'-phospho-D-ribitylamino)uracil + NADP+ <=> 5-Amino-6-(5'-phosphoribosylamino)uracil + NADPH + H+ (R03458, EC 1.1.1.193). Catalysed by diaminohydroxyphosphoribosylaminopyrimidine deaminase / 5-amino-6-(5-phosphoribosylamino)uracil reductase: ribD.
4) 5-Amino-6-(5'-phospho-D-ribitylamino)uracil => 5-Amino-6-(1-D-ribitylamino)uracil. 5-Amino-6-(5'-phospho-D-ribitylamino)uracil + H2O <=> 5-Amino-6-(1-D-ribitylamino)uracil + Orthophosphate (R07280, EC 3.1.3.104). Catalysed by 5-amino-6-(5-phospho-D-ribitylamino)uracil phosphatase: BAPNAU_0369, BAPNAU_2682, ywtE (BAPNAU_3495).
5) New starting compound: D-Ribulose 5-phosphate => L-3,4-Dihydroxybutan-2-one 4-phosphate. D-Ribulose 5-phosphate <=> L-3,4-Dihydroxybutan-2-one 4-phosphate + Formate (R07281, EC 4.1.99.12). Catalysed by 3,4-dihydroxy 2-butanone 4-phosphate synthase / GTP cyclohydrolase II: ribA.
6) 5-Amino-6-(1-D-ribitylamino)uracil + L-3,4-Dihydroxybutan-2-one 4-phosphate => 6,7-Dimethyl-8-(D-ribityl)lumazine. 5-Amino-6-(1-D-ribitylamino)uracil + L-3,4-Dihydroxybutan-2-one 4-phosphate <=> 6,7-Dimethyl-8-(D-ribityl)lumazine + 2 H2O + Orthophosphate (R04457, EC 2.5.1.78). Catalysed by 6,7-dimethyl-8-ribityllumazine synthase: ribH (BAPNAU_1448).
7) 6,7-Dimethyl-8-(D-ribityl)lumazine => Riboflavin. 2 6,7-Dimethyl-8-(D-ribityl)lumazine <=> Riboflavin + 5-Amino-6-(1-D-ribitylamino)uracil (R00066, EC 2.5.1.9). Catalysed by riboflavin synthase: ribE (BAPNAU_1446).
8) Riboflavin => FMN. ATP + Riboflavin <=> ADP + FMN (R00549, EC 2.7.1.26). Catalysed by riboflavin kinase / FMN adenylyltransferase: ribC (BAPNAU_2100).
9) FMN => FAD. ATP + FMN <=> Diphosphate + FAD (R00161, EC 2.7.7.2). Catalysed by riboflavin kinase / FMN adenylyltransferase: ribC.

Menaquinone biosynthesis, chorismate (+ polyprenyl-PP) => menaquinol (module M00116, complete in this genome):
1) Chorismate <=> Isochorismate (R01717, EC 5.4.4.2). Catalysed by menaquinone-specific isochorismate synthase: menF (BAPNAU_2948).
2) Isochorismate => 2-Succinyl-5-enolpyruvyl-6-hydroxy-3-cyclohexene-1-carboxylate. Isochorismate + 2-Oxoglutarate <=> 2-Succinyl-5-enolpyruvyl-6-hydroxy-3-cyclohexene-1-carboxylate + CO2 (R08165, EC 2.2.1.9). Catalysed by 2-succinyl-5-enolpyruvyl-6-hydroxy-3-cyclohexene-1-carboxylate synthase: menD (BAPNAU_2947).
3) 2-Succinyl-5-enolpyruvyl-6-hydroxy-3-cyclohexene-1-carboxylate => (1R,6R)-6-Hydroxy-2-succinylcyclohexa-2,4-diene-1-carboxylate. 2-Succinyl-5-enolpyruvyl-6-hydroxy-3-cyclohexene-1-carboxylate <=> (1R,6R)-6-Hydroxy-2-succinylcyclohexa-2,4-diene-1-carboxylate + Pyruvate (R08166, EC 4.2.99.20). Catalysed by 2-succinyl-6-hydroxy-2,4-cyclohexadiene-1-carboxylate synthase: ytxM (BAPNAU_2946).
4) (1R,6R)-6-Hydroxy-2-succinylcyclohexa-2,4-diene-1-carboxylate => 2-Succinylbenzoate. 2-Succinylbenzoate + H2O <=> (1R,6R)-6-Hydroxy-2-succinylcyclohexa-2,4-diene-1-carboxylate (R04031, EC 4.2.1.113). Catalysed by o-succinylbenzoate synthase: menC (BAPNAU_2943).
5) 2-Succinylbenzoate => 2-Succinylbenzoyl-CoA. ATP + 2-Succinylbenzoate + CoA <=> AMP + Diphosphate + 2-Succinylbenzoyl-CoA (R04030, EC 6.2.1.26). Catalysed by o-succinylbenzoate---CoA ligase: menE (BAPNAU_2944).
6) 2-Succinylbenzoyl-CoA => 1,4-Dihydroxy-2-naphthoyl-CoA. 2-Succinylbenzoyl-CoA <=> 1,4-Dihydroxy-2-naphthoyl-CoA + H2O (R07263, EC 4.1.3.36). Catalysed by naphthoate synthase: menB (BAPNAU_2945).
7) 1,4-Dihydroxy-2-naphthoyl-CoA => 1,4-Dihydroxy-2-naphthoate. 1,4-Dihydroxy-2-naphthoyl-CoA + H2O <=> 1,4-Dihydroxy-2-naphthoate + CoA (R07262, EC 3.1.2.28). Catalysed by 1,4-dihydroxy-2-naphthoyl-CoA hydrolase: BAPNAU_3053.
8) 1,4-Dihydroxy-2-naphthoate + all-trans-Polyprenyl diphosphate => Demethylmenaquinol. all-trans-Polyprenyl diphosphate + 1,4-Dihydroxy-2-naphthoate <=> Demethylmenaquinol + Diphosphate + CO2 (R10757, EC 2.5.1.74). Catalysed by 1,4-dihydroxy-2-naphthoate polyprenyltransferase: menA (BAPNAU_3765).
9) Demethylmenaquinol => Menaquinol. Demethylmenaquinol + S-Adenosyl-L-methionine <=> Menaquinol + S-Adenosyl-L-homocysteine (R09736, EC 2.1.1.163). Catalysed by demethylmenaquinone methyltransferase / 2-methoxy-6-polyprenyl-1,4-benzoquinol methylase: ubiE (BAPNAU_1496).

Heme biosynthesis, bacteria, glutamyl-tRNA => coproporphyrin III => heme (module M00926, complete in this genome):
1) L-Glutamyl-tRNA(Glu) => (S)-4-Amino-5-oxopentanoate. L-Glutamyl-tRNA(Glu) + NADPH + H+ <=> (S)-4-Amino-5-oxopentanoate + tRNA(Glu) + NADP+ (R04109, EC 1.2.1.70). Catalysed by glutamyl-tRNA reductase: hemA (BAPNAU_1035).
2) (S)-4-Amino-5-oxopentanoate => 5-Aminolevulinate. 5-Aminolevulinate <=> (S)-4-Amino-5-oxopentanoate (R02272, EC 5.4.3.8). Catalysed by glutamate-1-semialdehyde 2,1-aminomutase: gsaB (BAPNAU_0811), hemL (BAPNAU_1040).
3) 5-Aminolevulinate => Porphobilinogen. 2 5-Aminolevulinate <=> Porphobilinogen + 2 H2O (R00036, EC 4.2.1.24). Catalysed by porphobilinogen synthase: hemB (BAPNAU_1039).
4) Porphobilinogen => Hydroxymethylbilane. 4 Porphobilinogen + H2O <=> Hydroxymethylbilane + 4 Ammonia (R00084, EC 2.5.1.61). Catalysed by hydroxymethylbilane synthase: hemC (BAPNAU_1037).
5) Hydroxymethylbilane => Uroporphyrinogen III. Hydroxymethylbilane <=> Uroporphyrinogen III + H2O (R03165, EC 4.2.1.75). Catalysed by uroporphyrinogen-III synthase: hemD1 (BAPNAU_1038), hemD3 (BAPNAU_2559); uroporphyrinogen III methyltransferase / synthase: nasF (BAPNAU_0292).
6) Uroporphyrinogen III => Coproporphyrinogen III. Uroporphyrinogen III <=> Coproporphyrinogen III + 4 CO2 (R03197, EC 4.1.1.37). Catalysed by uroporphyrinogen decarboxylase: hemE (BAPNAU_2764).
7) Coproporphyrinogen III => Coproporphyrin III. Coproporphyrinogen III + 3 Oxygen <=> Coproporphyrin III + 3 Hydrogen peroxide (R04178, EC 1.3.3.15). Catalysed by protoporphyrinogen/coproporphyrinogen III oxidase: hemY2 (BAPNAU_2762).
8) Coproporphyrin III => Fe-coproporphyrin III. Fe-coproporphyrin III + 2 H+ <=> Coproporphyrin III + Fe2+ (R11329, EC 4.99.1.9). Catalysed by protoporphyrin/coproporphyrin ferrochelatase: hemH (BAPNAU_2763).
9) Fe-coproporphyrin III => Heme. Fe-coproporphyrin III + 2 Hydrogen peroxide <=> Heme + 2 CO2 + 4 H2O (R11522, EC 1.3.98.5). Catalysed by hydrogen peroxide-dependent heme synthase: ywfI (BAPNAU_3682).

Thiamine biosynthesis, prokaryotes, AIR (+ DXP/glycine) => TMP/TPP (module M00895, complete in this genome):
1) Sulfur-carrier protein => Adenylyl-[sulfur-carrier protein]. Sulfur-carrier protein + ATP <=> Adenylyl-[sulfur-carrier protein] + Diphosphate (R07459, EC 2.7.7.73). Catalysed by sulfur carrier protein ThiS adenylyltransferase: thiF (BAPNAU_2624).
2) Adenylyl-[sulfur-carrier protein] => Thiocarboxy-[sulfur-carrier protein]. [Enzyme]-S-sulfanylcysteine + Adenylyl-[sulfur-carrier protein] + Reduced acceptor <=> AMP + Thiocarboxy-[sulfur-carrier protein] + [Enzyme]-cysteine + Acceptor (R07461, EC 2.8.1.4). Catalysed by tRNA uracil 4-sulfurtransferase: thiI (BAPNAU_0899).
3) New starting compound: Glycine => Iminoglycine. Glycine + Oxygen <=> Iminoglycine + Hydrogen peroxide (R07463, EC 1.4.3.19). Catalysed by glycine oxidase: goxB (BAPNAU_2627).
4) 1-Deoxy-D-xylulose 5-phosphate + Iminoglycine + Thiocarboxy-[sulfur-carrier protein] => 2-[(2R,5Z)-2-Carboxy-4-methylthiazol-5(2H)-ylidene]ethyl phosphate. 1-Deoxy-D-xylulose 5-phosphate + Iminoglycine + Thiocarboxy-[sulfur-carrier protein] <=> 2-[(2R,5Z)-2-Carboxy-4-methylthiazol-5(2H)-ylidene]ethyl phosphate + Sulfur-carrier protein + 2 H2O (R10247, EC 2.8.1.10). Catalysed by thiazole synthase: thiG (BAPNAU_2625).
5) 2-[(2R,5Z)-2-Carboxy-4-methylthiazol-5(2H)-ylidene]ethyl phosphate <=> 2-(2-Carboxy-4-methylthiazol-5-yl)ethyl phosphate (R09977, EC 5.3.99.10). Catalysed by thiazole tautomerase (transcriptional regulator TenI): tenI (BAPNAU_2628).
6) New starting compound: Aminoimidazole ribotide => 4-Amino-2-methyl-5-(phosphooxymethyl)pyrimidine. Aminoimidazole ribotide + S-Adenosyl-L-methionine <=> 4-Amino-2-methyl-5-(phosphooxymethyl)pyrimidine + 5'-Deoxyadenosine + L-Methionine + Formate + CO (R03472, EC 4.1.99.17). Catalysed by phosphomethylpyrimidine synthase: thiC (BAPNAU_0819).
7) 4-Amino-2-methyl-5-(phosphooxymethyl)pyrimidine => 4-Amino-5-hydroxymethyl-2-methylpyrimidine diphosphate. ATP + 4-Amino-2-methyl-5-(phosphooxymethyl)pyrimidine <=> ADP + 4-Amino-5-hydroxymethyl-2-methylpyrimidine diphosphate (R04509, EC 2.7.4.7). Catalysed by hydroxymethylpyrimidine/phosphomethylpyrimidine kinase: yjbV (BAPNAU_2623).
8) 4-Amino-5-hydroxymethyl-2-methylpyrimidine diphosphate + 2-(2-Carboxy-4-methylthiazol-5-yl)ethyl phosphate => Thiamin monophosphate. 4-Amino-5-hydroxymethyl-2-methylpyrimidine diphosphate + 2-(2-Carboxy-4-methylthiazol-5-yl)ethyl phosphate <=> Thiamin monophosphate + Diphosphate + CO2 (R10712, EC 2.5.1.3). Catalysed by thiamine-phosphate pyrophosphorylase: thiE (BAPNAU_3749).
9) Thiamin monophosphate => Thiamin diphosphate. ATP + Thiamin monophosphate <=> ADP + Thiamin diphosphate (R00617, EC 2.7.4.16). Catalysed by thiamine-monophosphate kinase: thiL (BAPNAU_0555).

Siroheme biosynthesis, glutamyl-tRNA => siroheme (module M00846, complete in this genome):
1) L-Glutamyl-tRNA(Glu) => (S)-4-Amino-5-oxopentanoate. Reaction R04109 (hemA), as in step 1 of module M00926.
2) (S)-4-Amino-5-oxopentanoate => 5-Aminolevulinate. Reaction R02272 (gsaB, hemL), as in step 2 of module M00926.
3) 5-Aminolevulinate => Porphobilinogen. Reaction R00036 (hemB), as in step 3 of module M00926.
4) Porphobilinogen => Hydroxymethylbilane. Reaction R00084 (hemC), as in step 4 of module M00926.
5) Hydroxymethylbilane => Uroporphyrinogen III. Reaction R03165 (hemD1, hemD3, nasF), as in step 5 of module M00926.
6) Uroporphyrinogen III => Precorrin 2. 2 S-Adenosyl-L-methionine + Uroporphyrinogen III <=> 2 S-Adenosyl-L-homocysteine + Precorrin 2 (R03194, EC 2.1.1.107). Catalysed by uroporphyrin-III C-methyltransferase: cysG (BAPNAU_2209); uroporphyrinogen III methyltransferase / synthase: nasF.
7) Precorrin 2 => Sirohydrochlorin. Precorrin 2 + NAD+ <=> Sirohydrochlorin + NADH + H+ (R03947, EC 1.3.1.76). Catalysed by precorrin-2 dehydrogenase: ylnF (BAPNAU_2207).
8) Sirohydrochlorin => Siroheme. Siroheme + 2 H+ <=> Fe2+ + Sirohydrochlorin (R02864, EC 4.99.1.4). Catalysed by sirohydrochlorin ferrochelatase: sirB (BAPNAU_2208).

Tetrahydrofolate biosynthesis, GTP => THF (module M00126, complete in this genome):
1) GTP => Formamidopyrimidine nucleoside triphosphate. GTP + H2O <=> Formamidopyrimidine nucleoside triphosphate (R00428, EC 3.5.4.16). Catalysed by GTP cyclohydrolase IA: folE (BAPNAU_1493).
2) Formamidopyrimidine nucleoside triphosphate => 2,5-Diaminopyrimidine nucleoside triphosphate. Formamidopyrimidine nucleoside triphosphate + H2O <=> 2,5-Diaminopyrimidine nucleoside triphosphate + Formate (R05046, EC 3.5.4.16). Catalysed by GTP cyclohydrolase IA: folE.
3) 2,5-Diaminopyrimidine nucleoside triphosphate <=> 2,5-Diamino-6-(5'-triphosphoryl-3',4'-trihydroxy-2'-oxopentyl)-amino-4-oxopyrimidine (R05048, EC 3.5.4.16). Catalysed by GTP cyclohydrolase IA: folE.
4) 2,5-Diamino-6-(5'-triphosphoryl-3',4'-trihydroxy-2'-oxopentyl)-amino-4-oxopyrimidine => 7,8-Dihydroneopterin 3'-triphosphate. 7,8-Dihydroneopterin 3'-triphosphate + H2O <=> 2,5-Diamino-6-(5'-triphosphoryl-3',4'-trihydroxy-2'-oxopentyl)-amino-4-oxopyrimidine (R04639, EC 3.5.4.16). Catalysed by GTP cyclohydrolase IA: folE.
5) 7,8-Dihydroneopterin 3'-triphosphate => Dihydroneopterin phosphate. Reaction R04638. No gene is listed for this step.
6) Dihydroneopterin phosphate => 7,8-Dihydroneopterin. Reaction R04621. No gene is listed for this step.
* Alternative to steps 5-6: 7,8-Dihydroneopterin 3'-triphosphate => 7,8-Dihydroneopterin. 7,8-Dihydroneopterin 3'-triphosphate + 3 H2O <=> 7,8-Dihydroneopterin + 3 Orthophosphate (R04620, EC 3.1.3.1). Catalysed by alkaline phosphatase: phoA (BAPNAU_2835); alkaline phosphatase D: phoD (BAPNAU_0233).
7) 7,8-Dihydroneopterin => 6-(Hydroxymethyl)-7,8-dihydropterin. 7,8-Dihydroneopterin <=> Glycolaldehyde + 6-(Hydroxymethyl)-7,8-dihydropterin (R03504, EC 4.1.2.25). Catalysed by 7,8-dihydroneopterin aldolase/epimerase/oxygenase: folA (BAPNAU_0078).
8) 6-(Hydroxymethyl)-7,8-dihydropterin => 6-Hydroxymethyl-7,8-dihydropterin diphosphate. ATP + 6-(Hydroxymethyl)-7,8-dihydropterin <=> AMP + 6-Hydroxymethyl-7,8-dihydropterin diphosphate (R03503, EC 2.7.6.3). Catalysed by 2-amino-4-hydroxy-6-hydroxymethyldihydropteridine diphosphokinase: folK (BAPNAU_0079).
9) From the product of step 7: 6-(Hydroxymethyl)-7,8-dihydropterin => Dihydropteroate. 6-(Hydroxymethyl)-7,8-dihydropterin + 4-Aminobenzoate <=> Dihydropteroate + H2O (R03066, EC 2.5.1.15). Catalysed by dihydropteroate synthase: sul (BAPNAU_0077).
10) From the product of step 8: 6-Hydroxymethyl-7,8-dihydropterin diphosphate => Dihydropteroate. 6-Hydroxymethyl-7,8-dihydropterin diphosphate + 4-Aminobenzoate <=> Diphosphate + Dihydropteroate (R03067, EC 2.5.1.15). Catalysed by dihydropteroate synthase: sul.
11) Dihydropteroate => Dihydrofolate. ATP + Dihydropteroate + L-Glutamate <=> ADP + Orthophosphate + Dihydrofolate (R02237, EC 6.3.2.12, 6.3.2.17). Catalysed by dihydrofolate synthase / folylpolyglutamate synthase: folC (BAPNAU_1045).
12) Dihydrofolate <=> Tetrahydrofolate. Tetrahydrofolate + NAD+ <=> Dihydrofolate + NADH + H+ (R00936, EC 1.5.1.3). Catalysed by dihydrofolate reductase: dfrA1 (BAPNAU_1690), dfrA3 (BAPNAU_1733). Alternatively: Tetrahydrofolate + NADP+ <=> Dihydrofolate + NADPH + H+ (R00939, EC 1.5.1.3). Catalysed by dihydrofolate reductase: dfrA1, dfrA3.

Pyrimidine ribonucleotide biosynthesis, UMP => UDP/UTP,CDP/CTP (module M00052, complete in this genome):
1) UMP <=> UDP. ATP + UMP <=> ADP + UDP (R00158, EC 2.7.4.22). Catalysed by uridylate kinase: pyrH (BAPNAU_2116).
2) UDP <=> UTP. ATP + UDP <=> ADP + UTP (R00156, EC 2.7.4.6). Catalysed by nucleoside-diphosphate kinase: ndk (BAPNAU_1498).
3) UTP => CTP. ATP + UTP + Ammonia <=> ADP + Orthophosphate + CTP (R00571, EC 6.3.4.2). Catalysed by CTP synthase: pyrG (BAPNAU_3632). Alternatively: ATP + UTP + L-Glutamine + H2O <=> ADP + Orthophosphate + CTP + L-Glutamate (R00573, EC 6.3.4.2). Catalysed by CTP synthase: pyrG.
4) CTP <=> CDP. ATP + CDP <=> ADP + CTP (R00570, EC 2.7.4.6). Catalysed by nucleoside-diphosphate kinase: ndk.

NAD biosynthesis, aspartate => quinolinate => NAD (module M00115, complete in this genome):
1) L-Aspartate => Iminoaspartate. L-Aspartate + Oxygen <=> Iminoaspartate + Hydrogen peroxide (R00481, EC 1.4.3.16). Catalysed by L-aspartate oxidase: nadB (BAPNAU_1066).
2) Iminoaspartate => Quinolinate. Quinolinate + 2 H2O + Orthophosphate <=> Iminoaspartate + Glycerone phosphate (R04292, EC 2.5.1.72). Catalysed by quinolinate synthase: nadA (BAPNAU_1068).
3) Quinolinate => Nicotinate D-ribonucleotide. Nicotinate D-ribonucleotide + Diphosphate + CO2 <=> Quinolinate + 5-Phospho-alpha-D-ribose 1-diphosphate (R03348, EC 2.4.2.19). Catalysed by nicotinate-nucleotide pyrophosphorylase (carboxylating): nadC (BAPNAU_1067).
4) Nicotinate D-ribonucleotide => Deamino-NAD+. ATP + Nicotinate D-ribonucleotide <=> Diphosphate + Deamino-NAD+ (R03005, EC 2.7.7.18). Catalysed by nicotinate-nucleotide adenylyltransferase: nadD (BAPNAU_1185).
5) Deamino-NAD+ => NAD+. ATP + Deamino-NAD+ + Ammonia <=> AMP + Diphosphate + NAD+ (R00189, EC 6.3.1.5). Catalysed by NAD+ synthase: nadE (BAPNAU_0277).

Pantothenate biosynthesis, valine/L-aspartate => pantothenate (module M00119, complete in this genome):
1) L-Valine <=> 3-Methyl-2-oxobutanoic acid. L-Valine + 2-Oxoglutarate <=> 3-Methyl-2-oxobutanoic acid + L-Glutamate (R01214, EC 2.6.1.42). Catalysed by branched-chain amino acid aminotransferase: ybgE (BAPNAU_0222), ywaA (BAPNAU_3771).
2) 3-Methyl-2-oxobutanoic acid => 2-Dehydropantoate. 5,10-Methylenetetrahydrofolate + 3-Methyl-2-oxobutanoic acid + H2O <=> Tetrahydrofolate + 2-Dehydropantoate (R01226, EC 2.1.2.11). Catalysed by 3-methyl-2-oxobutanoate hydroxymethyltransferase: panB (BAPNAU_1529).
3) 2-Dehydropantoate => (R)-Pantoate. (R)-Pantoate + NADP+ <=> 2-Dehydropantoate + NADPH + H+ (R02472, EC 1.1.1.169). Catalysed by 2-dehydropantoate 2-reductase: ylbQ (BAPNAU_2256), ykpB (BAPNAU_2339), panE (BAPNAU_3183).
4) New starting compound: L-Aspartate => beta-Alanine. L-Aspartate <=> beta-Alanine + CO2 (R00489, EC 4.1.1.11). Catalysed by aspartate 1-decarboxylase: panD (BAPNAU_1531).
5) (R)-Pantoate + beta-Alanine => Pantothenate. ATP + (R)-Pantoate + beta-Alanine <=> AMP + Diphosphate + Pantothenate (R02473, EC 6.3.2.1). Catalysed by pantoate--beta-alanine ligase: panC (BAPNAU_1530).

Coenzyme A biosynthesis, pantothenate => CoA (module M00120, complete in this genome):
1) Pantothenate => D-4'-Phosphopantothenate. ATP + Pantothenate <=> ADP + D-4'-Phosphopantothenate (R03018, EC 2.7.1.33). Catalysed by type I pantothenate kinase: coaA (BAPNAU_1397); type III pantothenate kinase: yacB (BAPNAU_0070).
2) D-4'-Phosphopantothenate => (R)-4'-Phosphopantothenoyl-L-cysteine. CTP + D-4'-Phosphopantothenate + L-Cysteine <=> CMP + Diphosphate + (R)-4'-Phosphopantothenoyl-L-cysteine (R04231, EC 6.3.2.5). Catalysed by phosphopantothenoylcysteine decarboxylase / phosphopantothenate---cysteine ligase: yloI (BAPNAU_2199).
3) (R)-4'-Phosphopantothenoyl-L-cysteine => Pantetheine 4'-phosphate. (R)-4'-Phosphopantothenoyl-L-cysteine <=> Pantetheine 4'-phosphate + CO2 (R03269, EC 4.1.1.36). Catalysed by phosphopantothenoylcysteine decarboxylase / phosphopantothenate---cysteine ligase: yloI.
4) Pantetheine 4'-phosphate => Dephospho-CoA. ATP + Pantetheine 4'-phosphate <=> Diphosphate + Dephospho-CoA (R03035, EC 2.7.7.3). Catalysed by pantetheine-phosphate adenylyltransferase: coaD (BAPNAU_2265).
5) Dephospho-CoA => CoA. ATP + Dephospho-CoA <=> ADP + CoA (R00130, EC 2.7.1.24). Catalysed by dephospho-CoA kinase: coaE (BAPNAU_0943).

Biotin biosynthesis, pimeloyl-ACP/CoA => biotin (module M00123, complete in this genome):
1) Pimeloyl-[acyl-carrier protein] => 8-Amino-7-oxononanoate. Pimeloyl-[acyl-carrier protein] + L-Alanine <=> 8-Amino-7-oxononanoate + Acyl-carrier protein + CO2 (R10124, EC 2.3.1.47). Catalysed by 8-amino-7-oxononanoate synthase: bioF (BAPNAU_1917).
2) New starting compound: Pimeloyl-CoA => 8-Amino-7-oxononanoate. Pimeloyl-CoA + L-Alanine <=> 8-Amino-7-oxononanoate + CoA + CO2 (R03210, EC 2.3.1.47). Catalysed by 8-amino-7-oxononanoate synthase: bioF.
3) 8-Amino-7-oxononanoate => 7,8-Diaminononanoate. Reaction R03231. No gene is listed for this step.
* Alternative to step 3: 8-Amino-7-oxononanoate => 7,8-Diaminononanoate. L-Lysine + 8-Amino-7-oxononanoate <=> L-2-Aminoadipate 6-semialdehyde + 7,8-Diaminononanoate (R10699, EC 2.6.1.105). Catalysed by lysine---8-amino-7-oxononanoate aminotransferase: bioA (BAPNAU_1916).
4) 7,8-Diaminononanoate => Dethiobiotin. ATP + 7,8-Diaminononanoate + CO2 <=> ADP + Orthophosphate + Dethiobiotin (R03182, EC 6.3.3.3). Catalysed by dethiobiotin synthetase: bioD (BAPNAU_1918).
5) Dethiobiotin => Biotin. Dethiobiotin + Sulfur donor + 2 S-Adenosyl-L-methionine + 2 e- + 2 H+ <=> Biotin + 2 L-Methionine + 2 5'-Deoxyadenosine (R01078, EC 2.8.1.6). Catalysed by biotin synthase: bioB (BAPNAU_1919).

Molybdenum cofactor biosynthesis, GTP => molybdenum cofactor (module M00880, complete in this genome):
1) GTP => (8S)-3',8-Cyclo-7,8-dihydroguanosine 5'-triphosphate. GTP + S-Adenosyl-L-methionine + Reduced acceptor <=> (8S)-3',8-Cyclo-7,8-dihydroguanosine 5'-triphosphate + 5'-Deoxyadenosine + L-Methionine + Acceptor (R09394, EC 4.1.99.22). Catalysed by GTP 3',8-cyclase: moaA (BAPNAU_3586).
